Cardiolipin Biosynthesis CL(13:0/i-13:0/a-21:0/a-21:0) (PW273399)

Organism: Mus musculus
Category: Metabolic
Propagated by homology from PW198900

Description
Cardiolipin (CL) is an important component of the inner mitochondrial membrane where it constitutes about 20% of the total lipid composition. It is essential for the optimal function of numerous enzymes that are involved in mitochondrial energy metabolism (Wikipedia). Cardiolipin biosynthesis occurs mainly in the mitochondria, but there also exists an alternative synthesis route for CDP-diacylglycerol that takes place in the endoplasmic reticulum. This second route may supplement this pathway. All membrane-localized enzymes are coloured dark green in the image. First, dihydroxyacetone phosphate (or glycerone phosphate) from glycolysis is used by the cytosolic enzyme glycerol-3-phosphate dehydrogenase [NAD(+)] to synthesize sn-glycerol 3-phosphate. Second, the mitochondrial outer membrane enzyme glycerol-3-phosphate acyltransferase esterifies an acyl-group to the sn-1 position of sn-glycerol 3-phosphate to form 1-acyl-sn-glycerol 3-phosphate (lysophosphatidic acid or LPA). Third, the enzyme 1-acyl-sn-glycerol-3-phosphate acyltransferase converts LPA into phosphatidic acid (PA or 1,2-diacyl-sn-glycerol 3-phosphate) by esterifying an acyl-group to the sn-2 position of the glycerol backbone. PA is then transferred to the inner mitochondrial membrane to continue cardiolipin synthesis. Fourth, magnesium-dependent phosphatidate cytidylyltransferase catalyzes the conversion of PA into CDP-diacylglycerol. Fifth, CDP-diacylglycerol--glycerol-3-phosphate 3-phosphatidyltransferase synthesizes phosphatidylglycerophosphate (PGP). Sixth, phosphatidylglycerophosphatase and protein-tyrosine phosphatase dephosphorylates PGP to form phosphatidylglycerol (PG). Last, cardiolipin synthase catalyzes the synthesis of cardiolipin by transferring a phosphatidyl group from a second CDP-diacylglycerol to PG. It requires a divalent metal cation cofactor.

Reactions among these elements
1. Dihydroxyacetone phosphate + NADH => Glycerol 3-phosphate + NAD; enzyme: Glycerol-3-phosphate dehydrogenase [NAD(+)], cytoplasmic (Gpd1)

Proteins
Glycerol-3-phosphate dehydrogenase [NAD(+)], cytoplasmic (Gpd1, P13707); Glycerol-3-phosphate dehydrogenase [NAD(+)], cytoplasmic (Gpd1, Q5DTS5); 1-Acyl-sn-glycerol-3-phosphate acyltransferase epsilon (Agpat5, Q9D1E8); 1-acyl-sn-glycerol-3-phosphate acyltransferase epsilon (Agpat5, Q8CGN6); Phosphatidate cytidylyltransferase 2 (Cds2, Q99L43); Phosphatidate cytidylyltransferase 2 (Cds2, Q6NSU1); CDP-diacylglycerol--glycerol-3-phosphate 3-phosphatidyltransferase, mitochondrial (Pgs1, Q8BHF7); CDP-diacylglycerol--glycerol-3-phosphate 3-phosphatidyltransferase, mitochondrial (Pgs1, Q8R4R7); Phosphatidylglycerophosphatase and protein-tyrosine phosphatase 1 (Ptpmt1, Q66GT5); Phosphatidylglycerophosphatase and protein-tyrosine phosphatase 1 (Ptpmt1, Q9D622); Glycerol-3-phosphate acyltransferase; Cardiolipin synthase

Genes in the diagram
Gpam, Crls1

Metabolites
CDP-DG(a-21:0/a-21:0); Coenzyme A; Cytidine monophosphate; Cytidine triphosphate; Dihydroxyacetone phosphate; Glycerol 3-phosphate; Hydrogen Ion; Isotridecanoyl-CoA; NAD; NADH; PG(16:0/16:0); Phosphate; Pyrophosphate; Tridecanoyl-CoA; Water